One subsystem of AGORA2 Enterococcus faecalis RC73, a genome-scale metabolic model of Enterococcus faecalis RC73, version 2.01: 12 reactions and 5 genes.

reaction | equation | compartment | EC | gene rule | PMID
1-deoxy-D-xylulose 5-phosphate synthase | Glyceraldehyde 3-phosphate + H+ + Pyruvate -> CO2 + 1-deoxy-D-xylulose 5-phosphate | cytosol | 4.1.3.37 | - | -
1-deoxy-D-xylulose reductoisomerase | 1-deoxy-D-xylulose 5-phosphate + H+ + NADPH -> 2-C-methyl-D-erythritol 4-phosphate + NADP+ | cytosol | 1.1.1.267 | - | -
2-C-methyl-D-erythritol 4-phosphate cytidylyltransferase | 2-C-methyl-D-erythritol 4-phosphate + CTP + H+ -> 4-(cytidine 5-diphospho)-2-C-methyl-D-erythritol + Diphosphate | cytosol | 2.7.7.60 | - | -
4-(cytidine 5-diphospho)-2-C-methyl-D-erythritol kinase | 4-(cytidine 5-diphospho)-2-C-methyl-D-erythritol + ATP -> 2-phospho-4-(cytidine 5-diphospho)-2-C-methyl-D-erythritol + ADP + H+ | cytosol | 2.7.1.148 | UOE_RS07330 | -
2-C-methyl-D-erythritol 2,4-cyclodiphosphate synthase | 2-phospho-4-(cytidine 5-diphospho)-2-C-methyl-D-erythritol -> 2-C-methyl-D-erythritol 2,4-cyclodiphosphate + CMP | cytosol | 4.6.1.12 | UOE_RS07285 | -
2C-methyl-D-erythritol 2,4 cyclodiphosphate dehydratase | 2-C-methyl-D-erythritol 2,4-cyclodiphosphate + NADH -> 1-hydroxy-2-methyl-2-(E)-butenyl 4-diphosphate + H2O + NAD+ | cytosol | 1.17.7.1 | - | -
1-hydroxy-2-methyl-2-(E)-butenyl 4-diphosphate reductase (dmpp) | 1-hydroxy-2-methyl-2-(E)-butenyl 4-diphosphate + H+ + NADH -> Dimethylallyl diphosphate + H2O + NAD+ | cytosol | 1.17.1.2 | - | -
geranylgeranyltranstransferase | 2-trans,6-trans,10-trans-geranylgeranyl diphosphate(3-) + Isopentenyl diphosphate -> all-trans-Pentaprenyl diphosphate + Diphosphate | cytosol | 2.5.1.81 | (UOE_RS16590 or UOE_RS06260) or UOE_RS06255 | -
trans-pentaprenyltranstransferase | Isopentenyl diphosphate + all-trans-Pentaprenyl diphosphate -> all-trans-Hexaprenyl diphosphate + Diphosphate | cytosol | 2.5.1.90 | (UOE_RS16590 or UOE_RS06260) or UOE_RS06255 | -
trans-hexaprenyltranstransferase | all-trans-Hexaprenyl diphosphate + Isopentenyl diphosphate -> all-trans-Heptaprenyl diphosphate + Diphosphate | cytosol | 2.5.1.30 | (UOE_RS16590 or UOE_RS06260) and UOE_RS06255 | -
all-trans-Heptaprenyltransferase | all-trans-Heptaprenyl diphosphate + Isopentenyl diphosphate -> all-trans-Octaprenyl diphosphate + Diphosphate | cytosol | 2.5.1.90 | - | -
prenyl transferase | Farnesyl diphosphate + 4 Isopentenyl diphosphate -> all-trans-Heptaprenyl diphosphate + 4 Diphosphate | cytosol | 2.5.1.30 | - | -

Genes: UOE_RS07330, UOE_RS16590, UOE_RS06260, UOE_RS06255, UOE_RS07285

Subsystem: Terpenoid backbone biosynthesis